Idiomarina_loihiensis_L2TR_SEED_model (yw595/SEED): Ubiquinone Biosynthesis
Organism: Idiomarina loihiensis L2TR
8 reactions and 10 genes.

1. chorismate pyruvate-lyase (4-hydroxybenzoate-forming) (rxn00966), EC 4.1.3.40
   Chorismate => Pyruvate + 4-Hydroxybenzoate  (cytosol)
   Genes: peg.225

2. Hydroxybenzoate octaprenyltransferase (rxn03893), EC 2.5.1.-
   4-Hydroxybenzoate + Farnesylfarnesylgeraniol => PPi + 3-Octaprenyl-4-hydroxybenzoate  (cytosol)
   Genes: peg.224

3. Octaprenyl-hydroxybenzoate decarboxylase (rxn03393), EC 4.1.1.-
   H+ + 3-Octaprenyl-4-hydroxybenzoate => CO2 + 2-Octaprenylphenol  (cytosol)
   Genes: (peg.2247) or (peg.2347)

4. rxn03394, EC 1.14.13.-
   NADPH + O2 + H+ + 2-Octaprenylphenol => H2O + NADP + 2-Octaprenyl-6-hydroxyphenol  (cytosol)
   Genes: peg.2358

5. 2-octaprenyl-6-hydroxyphenol methylase (rxn03395), EC 2.1.1.64
   S-Adenosyl-L-methionine + 2-Octaprenyl-6-hydroxyphenol <=> S-Adenosyl-homocysteine + H+ + 2-Octaprenyl-6-methoxyphenol  (cytosol)
   Genes: peg.1613

6. 2-octaprenyl-6-methoxyphenol hydroxylase (rxn12224)
   O2 + 2-Octaprenyl-6-methoxyphenol => H2O + 2-Octaprenyl-6-methoxy-1,4-benzoquinone  (cytosol)
   Genes: peg.2084

7. rxn03397, EC 2.1.1.-
   S-Adenosyl-L-methionine + 2-Octaprenyl-6-methoxy-1,4-benzoquinone => S-Adenosyl-homocysteine + H+ + 2-Octaprenyl-3-methyl-6-methoxy-1,4-benzoquinone  (cytosol)
   Genes: peg.2360

8. 2-Octaprenyl-3-methyl-6-methoxy-1,4-benzoquinone ,NADPH2:oxygen (rxn04139), EC 1.14.13.-
   NADPH + O2 + 2-Octaprenyl-3-methyl-6-methoxy-1,4-benzoquinone => H2O + NADP + 2-Octaprenyl-3-methyl-5-hydroxy-6-methoxy-1,4-benzoquinone  (cytosol)
   Genes: (peg.1027) or (peg.2083)